Gut microbiome atlas model msp_0039: genome-scale metabolic model of Lachnospiraceae bacterium hRUG904 / Clostridiales bacterium RUG495 / [Clostridium] sp. CAG:127 (metagenomic species pangenome msp_0039)
An automatically built model of a metagenomic species pangenome from the Human Gut Microbiome Atlas. It has no gene rules.

The model has 1850 reactions, 1788 metabolites and 0 genes. Metabolites by compartment: cytosol 1626, boundary 157, extracellular 4, extracellularC 1.
The model file names no subsystems; reactions are grouped by the subsystem or pathway that their identifiers have in BiGG, VMH, KEGG or MetaCyc, so a group may be only a fragment of its pathway.

Subsystems (reactions, genes):
- Reactions with no subsystem: 543, 0
- Transport: 170, 0
- Exchange and demand reactions: 147, 0
- Purine metabolism: 76, 0
- Pyrimidine metabolism: 51, 0
- Porphyrin and chlorophyll metabolism: 49, 0
- Fatty acid biosynthesis: 44, 0
- Cysteine and methionine metabolism: 36, 0
- Amino sugar and nucleotide sugar metabolism: 26, 0
- Galactose metabolism: 24, 0
- Arginine and proline metabolism: 22, 0
- Glycine, serine and threonine metabolism: 21, 0
- Glycolysis / Gluconeogenesis: 20, 0
- Phenylalanine, tyrosine and tryptophan biosynthesis: 19, 0
- Nicotinate and nicotinamide metabolism: 18, 0
- Starch and sucrose metabolism: 17, 0
- Aminoacyl-tRNA biosynthesis: 17, 0
- Ubiquinone and other terpenoid-quinone biosynthesis: 16, 0
- Terpenoid backbone biosynthesis: 16, 0
- Alanine, aspartate and glutamate metabolism: 15, 0
- Pyruvate metabolism: 15, 0
- One carbon pool by folate: 15, 0
- Pentose phosphate pathway: 15, 0
- Lysine biosynthesis: 14, 0
- Pantothenate and CoA biosynthesis: 13, 0
- Folate biosynthesis: 13, 0
- Glycerolipid metabolism: 13, 0
- Fructose and mannose metabolism: 13, 0
- Valine, leucine and isoleucine biosynthesis: 13, 0
- Propanoate metabolism: 12, 0
- Glyoxylate and dicarboxylate metabolism: 12, 0
- Glycerophospholipid metabolism: 12, 0
- Drug metabolism - other enzymes: 12, 0
- Riboflavin metabolism: 11, 0
- Fatty Acid Degradation: 11, 0
- Pentose and glucuronate interconversions: 11, 0
- Thiamine metabolism: 11, 0
- Citrate cycle (TCA cycle): 10, 0
- Butanoate metabolism: 10, 0
- Benzoate degradation: 10, 0
- Phenylalanine metabolism: 9, 0
- Histidine metabolism: 9, 0
- Glutathione metabolism: 8, 0
- Lipopolysaccharide biosynthesis: 8, 0
- Peptidoglycan biosynthesis: 8, 0
- Nitrogen metabolism: 7, 0
- Vitamin B6 metabolism: 7, 0
- Streptomycin biosynthesis: 7, 0
- Sulfur metabolism: 7, 0
- Valine, leucine and isoleucine degradation: 6, 0
- Sphingolipid metabolism: 6, 0
- Selenocompound metabolism: 6, 0
- Chloroalkane and chloroalkene degradation: 6, 0
- Biosynthesis of unsaturated fatty acids: 6, 0
- Tryptophan metabolism: 5, 0
- Aminobenzoate degradation: 5, 0
- Cyanoamino acid metabolism: 5, 0
- D-Arginine and D-ornithine metabolism: 5, 0
- Tyrosine metabolism: 5, 0
- Chlorocyclohexane and chlorobenzene degradation: 5, 0
- D-Glutamine and D-glutamate metabolism: 4, 0
- D-Alanine metabolism: 4, 0
- beta-Alanine metabolism: 4, 0
- Methane metabolism: 4, 0
- Polyketide sugar unit biosynthesis: 4, 0
- Primary bile acid biosynthesis: 4, 0
- Phenylpropanoid biosynthesis: 4, 0
- Lysine degradation: 3, 0
- Phosphonate and phosphinate metabolism: 3, 0
- Fatty acid elongation: 3, 0
- Ether lipid metabolism: 3, 0
- Styrene degradation: 3, 0
- alpha-Linolenic acid metabolism: 3, 0
- Nitrotoluene degradation: 3, 0
- Taurine and hypotaurine metabolism: 2, 0
- Synthesis and degradation of ketone bodies: 2, 0
- Carbon fixation in photosynthetic organisms: 2, 0
- Biotin metabolism: 2, 0
- Inositol phosphate metabolism: 2, 0
- L-idonate degradation: 2, 0
- Caprolactam degradation: 2, 0
- Steroid biosynthesis: 2, 0
- Butirosin and neomycin biosynthesis: 2, 0
- Naphthalene degradation: 2, 0
- Arachidonic acid metabolism: 2, 0
- adenosylcobalamin biosynthesis II (aerobic): 2, 0
- glycine betaine biosynthesis IV (from glycine): 2, 0
- Penicillin and cephalosporin biosynthesis: 2, 0
- Ascorbate and aldarate metabolism: 2, 0
- (aminomethyl)phosphonate degradation: 1, 0
- pyruvate fermentation to acetate and lactate I: 1, 0
- superoxide radicals degradation: 1, 0
- glucose and glucose-1-phosphate degradation: 1, 0
- superpathway of chorismate metabolism: 1, 0
- S-methyl-5-thio-alpha-D-ribose 1-phosphate degradation II: 1, 0
- beta-alanine biosynthesis II: 1, 0
- choline-O-sulfate degradation: 1, 0
- Toluene degradation: 1, 0
- succinoglycan biosynthesis: 1, 0
- sedoheptulose bisphosphate bypass: 1, 0
- D-galacturonate degradation II: 1, 0
- L-lysine biosynthesis I: 1, 0
- L-carnitine degradation II: 1, 0
- C5-Branched dibasic acid metabolism: 1, 0
- Biosynthesis of 12-, 14- and 16-membered macrolides: 1, 0
- methylglyoxal degradation VI: 1, 0
- superpathway of seleno-compound metabolism: 1, 0
- Steroid hormone biosynthesis: 1, 0
- enterobacterial common antigen biosynthesis: 1, 0
- lactose degradation II: 1, 0
- poly(ribitol phosphate) wall teichoic acid biosynthesis I (B. subtilis): 1, 0
- acetyl-CoA fermentation to butanoate II: 1, 0
- Xylene degradation: 1, 0
- Isoflavonoid biosynthesis: 1, 0
- Biosynthesis of ansamycins: 1, 0
- Metabolism of xenobiotics by cytochrome P450: 1, 0
- colanic acid building blocks biosynthesis: 1, 0
- long-chain fatty acid activation: 1, 0
- N-Glycan biosynthesis: 1, 0
- S-adenosyl-L-methionine cycle I: 1, 0
- Glycosphingolipid biosynthesis - ganglio series: 1, 0
- arsenate detoxification I (glutaredoxin): 1, 0
- UREA CYCLE: 1, 0
- vancomycin resistance I: 1, 0
- Carotenoid biosynthesis: 1, 0
- superpathway of cytosolic glycolysis (plants), pyruvate dehydrogenase and TCA cycle: 1, 0
- superpathway of fatty acid biosynthesis II (plant): 1, 0
- palmitate biosynthesis I (animals and fungi): 1, 0
- superpathway of branched chain amino acid biosynthesis: 1, 0
- spermine and spermidine degradation I: 1, 0
- superpathway of phospholipid biosynthesis I (bacteria): 1, 0
- Retinol metabolism: 1, 0
- sulfide oxidation III (persulfide dioxygenase): 1, 0
- ketogluconate metabolism: 1, 0
- Limonene and pinene degradation: 1, 0
- ATP biosynthesis: 1, 0
- L-leucine degradation I: 1, 0

Biomass reaction Biomass_Bacteria: 54.613 H2O + 59.98 ATP + 0.001787 NAD + 4.5e-05 NADH + 0.000335 NADPH + 0.000112 NADP + 0.000168 CoA + 0.01128 NH3 + 0.000223 FAD + 0.000223 Pyridoxal phosphate + 0.000223 S-Adenosyl-L-methionine + 0.000279 Acetyl-CoA + 0.2557 L-Glutamate + 0.000223 Heme + 0.003008 Mn2+ + 0.5953 Glycine + 0.003008 Zn2+ + 0.4991 L-Alanine + 0.2091 GTP + 0.3334 L-Lysine + 0.2342 L-Aspartate + 0.000223 GSH + 0.00376 Sulfate + 0.2874 L-Arginine + 0.1298 CTP + 0.2557 L-Glutamine + 0.2097 L-Serine + 0.000223 TPP + 0.003008 Cu2+ + 0.1493 L-Methionine + 0.1401 UTP + 0.004512 Ca2+ + 0.05523 L-Tryptophan + 0.18 L-Phenylalanine + 0.134 L-Tyrosine + 3.1e-05 Malonyl-CoA + 9.8e-05 Succinyl-CoA + 0.08899 L-Cysteine + 0.000223 Tetrahydrofolate + 0.004512 Cl- + 0.4378 L-Leucine + 0.02481 dATP + 0.03327 Putrescine + 0.0921 L-Histidine + 0.000223 5-10-Methylenetetrahydrofolate + 0.2148 L-Proline + 0.2342 L-Asparagine + 0.003008 Co2+ + 0.4119 L-Valine + 0.2465 L-Threonine + 0.000223 10-Formyltetrahydrofolate + 0.000223 Chorismate + 0.000223 Riboflavin + 0.02561 dGTP + 0.007519 Mg + 0.006744 Spermidine + 0.2823 L-Isoleucine + 0.000223 5-Methyltetrahydrofolate + 0.02561 dCTP + 0.02481 TTP + 0.000223 Siroheme + 5.5e-05 Bactoprenyl diphosphate + 0.006767 Fe2+ + 0.006767 fe3 + 0.001345 two linked disacharide tripeptide murein units (uncrosslinked, middle of chain) + 0.000605 two disacharide linked murein units, tripeptide crosslinked tetrapeptide (A2pm->D-ala) (middle of chain) + 0.005381 two linked disacharide tetrapeptide murein units (uncrosslinked, middle of chain) + 0.005448 two disacharide linked murein units, tetrapeptide corsslinked tetrapeptide (A2pm->D-ala) (middle of chain) + 0.000673 three disacharide linked murein units (tetrapeptide crosslinked tetrapeptide (A2pm->D-ala) & tetrapeptide corsslinked tetrapeptide (A2pm->D-ala)) (middle of chain) => 59.81 ADP + 58.8062 Phosphate + 0.7498 PPi + 59.81 H+ + Biomass